Pathway: Tyrosine metabolism - Arthrobacter sp. ATCC 21022
KEGG pathway arz00350
Organism: Arthrobacter sp. ATCC 21022 (Prokaryotes > Bacteria > Actinomycetota > Paenarthrobacter)
Derived from the reference map by orthology, which does not show that the pathway is active here.
Only part of this genome's gene assignments is listed here.
Class: Metabolism > Amino acid metabolism

[Reactions]
* L-Tyrosine <=> 3-(4-Hydroxyphenyl)pyruvate. L-Tyrosine + 2-Oxoglutarate <=> 3-(4-Hydroxyphenyl)pyruvate + L-Glutamate (R00734, EC 2.6.1.1, 2.6.1.9). Catalysed by aspartate aminotransferase: AUT26_00905, AUT26_06845, AUT26_14605, AUT26_18565; histidinol-phosphate aminotransferase: AUT26_07045, AUT26_18485.
* 2-Hydroxy-5-carboxymethylmuconate semialdehyde <=> 5-Carboxymethyl-2-hydroxymuconate. 2-Hydroxy-5-carboxymethylmuconate semialdehyde + NAD+ + H2O <=> 5-Carboxymethyl-2-hydroxymuconate + NADH + H+ (R04418, EC 1.2.1.60). Catalysed by 5-carboxymethyl-2-hydroxymuconic-semialdehyde dehydrogenase: AUT26_10005.
* 3,4-Dihydroxyphenylacetate => Homovanillate. S-Adenosyl-L-methionine + 3,4-Dihydroxyphenylacetate <=> S-Adenosyl-L-homocysteine + Homovanillate (R03304, EC 2.1.1.6). Catalysed by catechol O-methyltransferase: AUT26_01660.
* 2,5-Dihydroxybenzoate => Maleylpyruvate. 2,5-Dihydroxybenzoate + Oxygen <=> Maleylpyruvate (R02656, EC 1.13.11.4). Catalysed by gentisate 1,2-dioxygenase: AUT26_01450.
* Maleylpyruvate <=> 3-Fumarylpyruvate (R03868, EC 5.2.1.4). Catalysed by maleylpyruvate isomerase: AUT26_01440, AUT26_07190.
* 3-Fumarylpyruvate => Pyruvate + Fumarate. 3-Fumarylpyruvate + H2O <=> Fumarate + Pyruvate (R01085, EC 3.7.1.5). Catalysed by acylpyruvate hydrolase: AUT26_01445, AUT26_01515, AUT26_09935.
* 2,4-Dihydroxyhept-2-enedioate => Succinate semialdehyde. Succinate semialdehyde + Pyruvate <=> 2,4-Dihydroxyhept-2-enedioate (R01647, EC 4.1.2.52). Catalysed by 4-hydroxy-2-oxoheptanedioate aldolase: AUT26_01420, AUT26_09990.
* Succinate semialdehyde => Succinate. Succinate semialdehyde + NAD+ + H2O <=> Succinate + NADH + H+ (R00713, EC 1.2.1.16). Catalysed by succinate-semialdehyde dehydrogenase / glutarate-semialdehyde dehydrogenase: AUT26_01425, AUT26_05840, AUT26_08535, AUT26_09215, AUT26_09650, AUT26_19220.
* Succinate semialdehyde => Succinate. Succinate semialdehyde + NADP+ + H2O <=> Succinate + NADPH + H+ (R00714, EC 1.2.1.16, 1.2.1.79). Catalysed by succinate-semialdehyde dehydrogenase / glutarate-semialdehyde dehydrogenase: AUT26_01425, AUT26_05840, AUT26_08535, AUT26_09215, AUT26_09650, AUT26_19220.
* Dopamine => 3-Methoxytyramine. S-Adenosyl-L-methionine + Dopamine <=> S-Adenosyl-L-homocysteine + 3-Methoxytyramine (R04301, EC 2.1.1.6). Catalysed by catechol O-methyltransferase: AUT26_01660.
* 3,4-Dihydroxymandelate <=> 3-Methoxy-4-hydroxymandelate. S-Adenosyl-L-methionine + 3,4-Dihydroxymandelate <=> S-Adenosyl-L-homocysteine + 3-Methoxy-4-hydroxymandelate (R04887, EC 2.1.1.6). Catalysed by catechol O-methyltransferase: AUT26_01660.
* L-Noradrenaline => L-Normetanephrine. S-Adenosyl-L-methionine + L-Noradrenaline <=> S-Adenosyl-L-homocysteine + L-Normetanephrine (R02534, EC 2.1.1.6). Catalysed by catechol O-methyltransferase: AUT26_01660.
* L-Adrenaline => L-Metanephrine. S-Adenosyl-L-methionine + L-Adrenaline <=> S-Adenosyl-L-homocysteine + L-Metanephrine (R02920, EC 2.1.1.6). Catalysed by catechol O-methyltransferase: AUT26_01660.
* 3,4-Dihydroxyphenylethyleneglycol <=> 3,4-Dihydroxymandelaldehyde. 3,4-Dihydroxyphenylethyleneglycol + NAD+ <=> 3,4-Dihydroxymandelaldehyde + NADH + H+ (R04880, EC 1.1.1.1). Catalysed by alcohol dehydrogenase, propanol-preferring: AUT26_09435, AUT26_17290.
* 3,4-Dihydroxyphenylethyleneglycol => 3-Methoxy-4-hydroxyphenylethyleneglycol. S-Adenosyl-L-methionine + 3,4-Dihydroxyphenylethyleneglycol <=> S-Adenosyl-L-homocysteine + 3-Methoxy-4-hydroxyphenylethyleneglycol (R04881, EC 2.1.1.6). Catalysed by catechol O-methyltransferase: AUT26_01660.
